# Cardiolipin Biosynthesis CL(11:0/13:0/16:0/23:0) (SMP0183560)

Organism: Homo sapiens
Category: Metabolite Pathway / Metabolic

## Description
Cardiolipin (CL) is an important component of the inner mitochondrial membrane where it constitutes about 20% of the total lipid composition. It is essential for the optimal function of numerous enzymes that are involved in mitochondrial energy metabolism (Wikipedia). Cardiolipin biosynthesis occurs mainly in the mitochondria, but there also exists an alternative synthesis route for CDP-diacylglycerol that takes place in the endoplasmic reticulum. This second route may supplement this pathway. All membrane-localized enzymes are coloured dark green in the image. First, dihydroxyacetone phosphate (or glycerone phosphate) from glycolysis is used by the cytosolic enzyme glycerol-3-phosphate dehydrogenase [NAD(+)] to synthesize sn-glycerol 3-phosphate. Second, the mitochondrial outer membrane enzyme glycerol-3-phosphate acyltransferase esterifies an acyl-group to the sn-1 position of sn-glycerol 3-phosphate to form 1-acyl-sn-glycerol 3-phosphate (lysophosphatidic acid or LPA). Third, the enzyme 1-acyl-sn-glycerol-3-phosphate acyltransferase converts LPA into phosphatidic acid (PA or 1,2-diacyl-sn-glycerol 3-phosphate) by esterifying an acyl-group to the sn-2 position of the glycerol backbone. PA is then transferred to the inner mitochondrial membrane to continue cardiolipin synthesis. Fourth, magnesium-dependent phosphatidate cytidylyltransferase catalyzes the conversion of PA into CDP-diacylglycerol. Fifth, CDP-diacylglycerol--glycerol-3-phosphate 3-phosphatidyltransferase synthesizes phosphatidylglycerophosphate (PGP). Sixth, phosphatidylglycerophosphatase and protein-tyrosine phosphatase dephosphorylates PGP to form phosphatidylglycerol (PG). Last, cardiolipin synthase catalyzes the synthesis of cardiolipin by transferring a phosphatidyl group from a second CDP-diacylglycerol to PG. It requires a divalent metal cation cofactor.

## Proteins
Glycerol-3-phosphate dehydrogenase [NAD(+)], cytoplasmic (GPD1, P21695); 1-Acyl-sn-glycerol-3-phosphate acyltransferase epsilon (AGPAT5, Q9NUQ2); Phosphatidate cytidylyltransferase 2 (CDS2, O95674); CDP-diacylglycerol--glycerol-3-phosphate 3-phosphatidyltransferase, mitochondrial (PGS1, Q32NB8); Phosphatidylglycerophosphatase and protein-tyrosine phosphatase 1 (PTPMT1, Q8WUK0); Cardiolipin synthase (CRLS1, Q9UJA2); Glycerol-3-phosphate acyltransferase

## Genes in the diagram
GPAM

## Metabolites
Coenzyme A; Cytidine monophosphate; Cytidine triphosphate; Dihydroxyacetone phosphate; Glycerol 3-phosphate; Hydrogen Ion; NAD; NADH; PG(16:0/16:0); Phosphate; Pyrophosphate; Tridecanoyl-CoA; Undecanoyl-CoA; Water

## Reactions among these elements
1. Dihydroxyacetone phosphate + NADH => Glycerol 3-phosphate + NAD; catalysed by Glycerol-3-phosphate dehydrogenase [NAD(+)], cytoplasmic (GPD1)

## References
PMID 16678169, PMID 21173190, PMID 22409430, PMID 16460752, PMID 24549054, PMID 7772607, PMID 14702039, PMID 17974005